# Citrate cycle (TCA cycle) - Mycobacterium sp. EPa45
KEGG pathway mye00020
Organism: Mycobacterium sp. EPa45 (Prokaryotes > Bacteria > Actinomycetota > Mycobacterium)
The steps and any description are KEGG's general ones. This genome's genes are matched to them by orthology.
Class: Metabolism > Carbohydrate metabolism

The citrate cycle (TCA cycle, Krebs cycle) is an important aerobic pathway for the final steps of the oxidation of carbohydrates and fatty acids. The cycle starts with acetyl-CoA, the activated form of acetate, derived from glycolysis and pyruvate oxidation for carbohydrates and from beta oxidation of fatty acids. The two-carbon acetyl group in acetyl-CoA is transferred to the four-carbon compound of oxaloacetate to form the six-carbon compound of citrate. In a series of reactions two carbons in citrate are oxidized to CO2 and the reaction pathway supplies NADH for use in the oxidative phosphorylation and other metabolic processes. The pathway also supplies important precursor metabolites including 2-oxoglutarate. At the end of the cycle the remaining four-carbon part is transformed back to oxaloacetate. According to the genome sequence data, many organisms seem to lack genes for the full cycle, but contain genes for specific segments.

## Citrate cycle (TCA cycle, Krebs cycle) (module M00009, complete in this genome)
1. Acetyl-CoA + Oxaloacetate <=> Citrate. Citrate + CoA <=> Acetyl-CoA + H2O + Oxaloacetate (R00351, EC 2.3.3.1). Catalysed by citrate synthase: AB431_24545.
2. Citrate <=> Isocitrate. Citrate <=> cis-Aconitate + H2O (R01325, EC 4.2.1.3). Catalysed by aconitate hydratase: acnA (AB431_13580). Then: Isocitrate <=> cis-Aconitate + H2O (R01900, EC 4.2.1.3). Catalysed by aconitate hydratase: acnA. Alternatively: Citrate <=> Isocitrate (R01324, EC 4.2.1.3). Catalysed by aconitate hydratase: acnA.
3. Isocitrate => 2-Oxoglutarate. Isocitrate + NADP+ <=> Oxalosuccinate + NADPH + H+ (R01899, EC 1.1.1.42). Catalysed by isocitrate dehydrogenase: AB431_07270. Then: Oxalosuccinate <=> 2-Oxoglutarate + CO2 (R00268, EC 1.1.1.42). Catalysed by isocitrate dehydrogenase: AB431_07270. Alternatively: Isocitrate + NADP+ <=> 2-Oxoglutarate + CO2 + NADPH + H+ (R00267, EC 1.1.1.42). Catalysed by isocitrate dehydrogenase: AB431_07270.
4. 2-Oxoglutarate + Enzyme N6-(lipoyl)lysine => [Dihydrolipoyllysine-residue succinyltransferase] S-succinyldihydrolipoyllysine. 2-Oxoglutarate + Thiamin diphosphate <=> 3-Carboxy-1-hydroxypropyl-ThPP + CO2 (R00621, EC 1.2.4.2). Catalysed by multifunctional 2-oxoglutarate metabolism enzyme: kgd (AB431_22955). Then: 3-Carboxy-1-hydroxypropyl-ThPP + Enzyme N6-(lipoyl)lysine <=> [Dihydrolipoyllysine-residue succinyltransferase] S-succinyldihydrolipoyllysine + Thiamin diphosphate (R03316, EC 1.2.4.2). Catalysed by multifunctional 2-oxoglutarate metabolism enzyme: kgd. Alternatively: 2-Oxoglutarate + Enzyme N6-(lipoyl)lysine <=> [Dihydrolipoyllysine-residue succinyltransferase] S-succinyldihydrolipoyllysine + CO2 (R01700, EC 1.2.4.2). Catalysed by multifunctional 2-oxoglutarate metabolism enzyme: kgd.
5. [Dihydrolipoyllysine-residue succinyltransferase] S-succinyldihydrolipoyllysine <=> Succinyl-CoA + Enzyme N6-(dihydrolipoyl)lysine. Succinyl-CoA + Enzyme N6-(dihydrolipoyl)lysine <=> CoA + [Dihydrolipoyllysine-residue succinyltransferase] S-succinyldihydrolipoyllysine (R02570, EC 2.3.1.61). Catalysed by multifunctional 2-oxoglutarate metabolism enzyme: kgd.
6. Enzyme N6-(dihydrolipoyl)lysine <=> Enzyme N6-(lipoyl)lysine. Enzyme N6-(dihydrolipoyl)lysine + NAD+ <=> Enzyme N6-(lipoyl)lysine + NADH + H+ (R07618, EC 1.8.1.4). Catalysed by dihydrolipoyl dehydrogenase: AB431_03635.
  Alternative to steps 4-5: 2-Oxoglutarate <=> Succinyl-CoA. 2 Reduced ferredoxin + Succinyl-CoA + CO2 + 2 H+ <=> 2 Oxidized ferredoxin + 2-Oxoglutarate + CoA (R01197, EC 1.2.7.11, 1.2.7.3). Catalysed by 2-oxoglutarate/2-oxoacid ferredoxin oxidoreductase subunit alpha: AB431_20320; 2-oxoglutarate/2-oxoacid ferredoxin oxidoreductase subunit beta: AB431_20315.
7. Succinyl-CoA <=> Succinate. ATP + Succinate + CoA <=> ADP + Orthophosphate + Succinyl-CoA (R00405, EC 6.2.1.5). Catalysed by succinyl-CoA synthetase alpha subunit: AB431_24080; succinyl-CoA synthetase beta subunit: AB431_24085.
8. Succinate <=> Fumarate. Quinone + Succinate <=> Hydroquinone + Fumarate (R02164, EC 1.3.5.1). Catalysed by succinate dehydrogenase flavoprotein subunit: sdhA (AB431_02045), AB431_07385, AB431_15615; succinate dehydrogenase iron-sulfur subunit: AB431_02040, AB431_07380; succinate dehydrogenase cytochrome b subunit: AB431_07395; succinate dehydrogenase membrane anchor subunit: AB431_07390.
9. Fumarate <=> (S)-Malate. (S)-Malate <=> Fumarate + H2O (R01082, EC 4.2.1.2). Catalysed by fumarate hydratase, class II: aspA (AB431_06375).
10. (S)-Malate => Oxaloacetate. (S)-Malate + Quinone <=> Oxaloacetate + Hydroquinone (R00361, EC 1.1.5.4). Catalysed by malate dehydrogenase (quinone): AB431_11255.

## Pyruvate oxidation, pyruvate => acetyl-CoA (module M00307, complete in this genome)
1. Pyruvate + Thiamin diphosphate => 2-(alpha-Hydroxyethyl)thiamine diphosphate. Pyruvate + Thiamin diphosphate <=> 2-(alpha-Hydroxyethyl)thiamine diphosphate + CO2 (R00014, EC 1.2.4.1). Catalysed by pyruvate dehydrogenase E1 component subunit alpha: AB431_12215; pyruvate dehydrogenase E1 component subunit beta: AB431_12210; pyruvate dehydrogenase E1 component: AB431_19240.
2. 2-(alpha-Hydroxyethyl)thiamine diphosphate + Enzyme N6-(lipoyl)lysine <=> [Dihydrolipoyllysine-residue acetyltransferase] S-acetyldihydrolipoyllysine + Thiamin diphosphate (R03270, EC 1.2.4.1). Catalysed by pyruvate dehydrogenase E1 component subunit alpha: AB431_12215; pyruvate dehydrogenase E1 component subunit beta: AB431_12210; pyruvate dehydrogenase E1 component: AB431_19240.
3. [Dihydrolipoyllysine-residue acetyltransferase] S-acetyldihydrolipoyllysine <=> Acetyl-CoA + Enzyme N6-(dihydrolipoyl)lysine. Acetyl-CoA + Enzyme N6-(dihydrolipoyl)lysine <=> CoA + [Dihydrolipoyllysine-residue acetyltransferase] S-acetyldihydrolipoyllysine (R02569, EC 2.3.1.12). Catalysed by pyruvate dehydrogenase E2 component (dihydrolipoyllysine-residue acetyltransferase): AB431_12205, AB431_18905.
  Alternative to steps 1-3: Pyruvate => Acetyl-CoA. Pyruvate + CoA + NAD+ <=> Acetyl-CoA + CO2 + NADH + H+ (R00209, EC 1.2.1.104). Catalysed by pyruvate dehydrogenase E1 component subunit alpha: AB431_12215; pyruvate dehydrogenase E1 component subunit beta: AB431_12210; pyruvate dehydrogenase E1 component: AB431_19240; dihydrolipoyl dehydrogenase: AB431_03635; pyruvate dehydrogenase E2 component (dihydrolipoyllysine-residue acetyltransferase): AB431_12205, AB431_18905. Alternatively: 2 Reduced ferredoxin + Acetyl-CoA + CO2 + 2 H+ <=> 2 Oxidized ferredoxin + Pyruvate + CoA (R01196, EC 1.2.7.11). Catalysed by 2-oxoglutarate/2-oxoacid ferredoxin oxidoreductase subunit alpha: AB431_20320; 2-oxoglutarate/2-oxoacid ferredoxin oxidoreductase subunit beta: AB431_20315.
4. Enzyme N6-(dihydrolipoyl)lysine <=> Enzyme N6-(lipoyl)lysine. Reaction R07618 (AB431_03635), as in step 6 of module M00009.

## Further reactions
  Oxaloacetate => Phosphoenolpyruvate. GTP + Oxaloacetate <=> GDP + Phosphoenolpyruvate + CO2 (R00431, EC 4.1.1.32). Catalysed by phosphoenolpyruvate carboxykinase (GTP): AB431_01750.
  Oxaloacetate => Phosphoenolpyruvate. ITP + Oxaloacetate <=> IDP + Phosphoenolpyruvate + CO2 (R00726, EC 4.1.1.32). Catalysed by phosphoenolpyruvate carboxykinase (GTP): AB431_01750.
  Pyruvate => Oxaloacetate. ATP + Pyruvate + HCO3- <=> ADP + Orthophosphate + Oxaloacetate (R00344, EC 6.4.1.1). Catalysed by pyruvate carboxylase: AB431_10590.

## Compounds on the reference map, across all species
Pyruvate; Acetyl-CoA; 2-Oxoglutarate; Oxaloacetate; Succinate; Thiamin diphosphate; Phosphoenolpyruvate; Succinyl-CoA; Fumarate; (S)-Malate; Citrate; Isocitrate; cis-Aconitate; 2-(alpha-Hydroxyethyl)thiamine diphosphate; Oxalosuccinate; 3-Carboxy-1-hydroxypropyl-ThPP; Enzyme N6-(lipoyl)lysine; Enzyme N6-(dihydrolipoyl)lysine; [Dihydrolipoyllysine-residue succinyltransferase] S-succinyldihydrolipoyllysine; [Dihydrolipoyllysine-residue acetyltransferase] S-acetyldihydrolipoyllysine

## Modules complete in this genome
  Citrate cycle, first carbon oxidation, oxaloacetate => 2-oxoglutarate (M00010)
  Citrate cycle, second carbon oxidation, 2-oxoglutarate => oxaloacetate (M00011)
  Gluconeogenesis, oxaloacetate => fructose-6P (M00003)
  Citrate cycle (TCA cycle, Krebs cycle) (M00009)
  Pyruvate oxidation, pyruvate => acetyl-CoA (M00307)

## Related pathways
  Glycolysis / Gluconeogenesis; Ascorbate and aldarate metabolism; Fatty acid biosynthesis; Fatty acid degradation; Oxidative phosphorylation; Arginine biosynthesis; Alanine, aspartate and glutamate metabolism; Valine, leucine and isoleucine degradation; Tyrosine metabolism; D-Amino acid metabolism; Glyoxylate and dicarboxylate metabolism
